Path2Models BMID000000140376: Lysine biosynthesis
Organism: Rickettsia rickettsii str. Arizona
11 reactions and 10 genes.
The model assigns no subsystems; reactions are grouped by the KEGG pathway of their KEGG reaction, so a group may be only a fragment of its pathway. Arrows are two-way because the pipeline did not curate directions.

1. ATP:L-aspartate 4-phosphotransferase, EC 2.7.2.4
   ATP + L-aspartate(1-) <=> 4-phosphonato-L-aspartic acid(2-) + ADP  (intracellular)
   Genes: RPO_06455

2. L-Aspartate-4-semialdehyde:NADP+ oxidoreductase (phosphorylating), EC 1.2.1.11
   H(+) + 4-phosphonato-L-aspartic acid(2-) + NADPH <=> L-aspartate 4-semialdehyde + NADP(+) + phosphate  (intracellular)
   Genes: RPO_02420

3. L-aspartate-4-semialdehyde hydro-lyase [adding pyruvate and cyclizing; (2S,4S)-4-hydroxy-2,3,4,5-tetrahydrodipicolinate-forming], EC 4.3.3.-, 4.3.3.7
   pyruvate + L-aspartate 4-semialdehyde <=> H(+) + H2O + (4S)-4-hydroxy-2,3,4,5-tetrahydro-(2S)-dipicolinate  (intracellular)
   Genes: RPO_03345

4. 2,3,4,5-Tetrahydrodipicolinate:NADP+ oxidoreductase, EC 1.3.1.26
   H(+) + NADPH + (S)-2,3-dihydrodipicolinate <=> (S)-2,3,4,5-tetrahydrodipicolinate(2-) + NADP(+)  (intracellular)
   Genes: RPO_01080

5. 2,3,4,5-Tetrahydrodipicolinate:NAD+ oxidoreductase, EC 1.3.1.26
   H(+) + NADH(2-) + (S)-2,3-dihydrodipicolinate <=> (S)-2,3,4,5-tetrahydrodipicolinate(2-) + NAD(+)  (intracellular)
   Genes: RPO_01080

6. Succinyl-CoA:2,3,4,5-tetrahydropyridine-2,6-dicarboxylate N-succinyltransferase, EC 2.3.1.117
   H2O + (S)-2,3,4,5-tetrahydrodipicolinate(2-) + succinyl-CoA(5-) <=> CoA + L-2-succinylamino-6-oxoheptanedioate(3-)  (intracellular)
   Genes: RPO_01385

7. UDP-N-acetylmuramoyl-L-alanyl-D-glutamyl-meso-2,6-diaminoheptanedioate:D-alanyl-D-alanine ligase(ADP-forming), EC 6.3.2.10, 6.3.2.15
   H(+) + UDP-N-acetylmuramoyl-L-alanyl-D-glutamyl-6-carboxy-L-lysyl-D-alanyl-D-alanine + ADP + phosphate <=> UDP-N-acetylmuramoyl-L-alanyl-D-gamma-glutamyl-meso-2,6-diaminoheptanedioate(4-) + ATP + D-alanyl-D-alanine  (intracellular)
   Genes: RPO_05085

8. UDP-N-acetylmuramoyl-L-alanyl-D-glutamate:(L)-meso-2,6-diaminoheptanedioate gamma-ligase (ADP-forming), EC 6.3.2.13
   H(+) + UDP-N-acetylmuramoyl-L-alanyl-D-gamma-glutamyl-meso-2,6-diaminoheptanedioate(4-) + ADP + phosphate <=> ATP + meso-2,6-diaminopimelic acid dizwitterion + UDP-N-acetylmuramoyl-L-alanyl-D-glutamate(4-)  (intracellular)
   Genes: RPO_05090

9. LL-2,6-Diaminoheptanedioate 2-epimerase, EC 5.1.1.7
   (2S,6S)-2,6-diaminopimelic acid dizwitterion <=> meso-2,6-diaminopimelic acid dizwitterion  (intracellular)
   Genes: RPO_03260

10. N-Succinyl-LL-2,6-diaminoheptanedioate amidohydrolase, EC 3.5.1.18
   succinate(2-) + (2S,6S)-2,6-diaminopimelic acid dizwitterion <=> N-(3-carboxylatopropionyl)-LL-2,6-diaminopimelate(2-) + H2O  (intracellular)
   Genes: RPO_07450

11. 2-Hydroxybutane-1,2,4-tricarboxylate hydro-lyase, EC 4.2.1.114, 4.2.1.36, 4.2.1.79
   H2O + but-1-ene-1,2,4-tricarboxylate <=> (2R)-homocitrate  (intracellular)
   Genes: RPO_06800